Murein Biosynthesis in an organism or community that the file does not name
Subsystem of SRR9275386.asm1 (Gibbons-Lab/2021_microbiome_course_data), a genome-scale metabolic model of an organism or community that the file does not name. It holds 11 reactions and 5 genes.
The model file names no subsystems; reactions are grouped by the subsystem or pathway that their identifiers have in BiGG, VMH, KEGG or MetaCyc, so a group may be only a fragment of its pathway.

- N-Acetyl-D-mannosamine + H2O + Phosphoenolpyruvate <-> N-Acetylneuraminate + Phosphate in the cytosol. N-Acetylneuraminate pyruvate-lyase (EC 2.5.1.56), no gene assigned.
- H2O + Two linked disacharide pentapeptide and tetrapeptide murein units (uncrosslinked, middle of chain) -> D-Alanine + Two linked disacharide tetrapeptide murein units (uncrosslinked, middle of chain) in the periplasm. Murein D,D-carboxypeptidase (murein5p4p) (periplasm) (EC 3.4.16.4), no gene assigned.
- H2O + Two linked disacharide tetrapeptide murein units (uncrosslinked, middle of chain) -> D-Alanine + Two linked disacharide tetrapeptide and tripeptide murein units (uncrosslinked, middle of chain) in the periplasm. Murein L,D-carboxypeptidase (murein4p4p) (periplasm) (EC 3.4.17.13), no gene assigned.
- H2O + Two linked disacharide tetrapeptide and tripeptide murein units (uncrosslinked, middle of chain) -> D-Alanine + Two linked disacharide tripeptide murein units (uncrosslinked, middle of chain) in the periplasm. Murein L,D-carboxypeptidase (murein4p3p) (periplasm) (EC 3.4.17.13), no gene assigned.
- H2O + Two linked disacharide pentapeptide and tripeptide murein units (uncrosslinked, middle of chain) -> D-Alanine + Two linked disacharide tetrapeptide and tripeptide murein units (uncrosslinked, middle of chain) in the periplasm. Murein D,D-carboxypeptidase (murein5p3p) (periplasm) (EC 3.4.16.4), no gene assigned.
- 2 Undecaprenyl-diphospho-N-acetylmuramoyl-(N-acetylglucosamine)-L-ala-D-glu-meso-2,6-diaminopimeloyl-D-ala-D-ala [cytosol] -> 2 H+ [cytosol] + Two linked disacharide pentapeptide murein units (uncrosslinked, middle of chain) [periplasm] + 2 Undecaprenyl diphosphate [cytosol]. Murein polymerizing transglycosylase, encoded by k141_145_46 or k141_145_54 or k141_88_7 or (k141_145_46 and k141_88_7) or (k141_145_54 and k141_88_7) or (k141_88_11 and k141_88_7).
- Two linked disacharide pentapeptide murein units (uncrosslinked, middle of chain) -> D-Alanine + Two disacharide linked murein units, pentapeptide crosslinked tetrapeptide (A2pm->D-ala) (middle of chain) in the periplasm. Murein crosslinking transpeptidase 1A:(A2pm->D-ala) (periplasm), encoded by k141_145_46 or k141_145_54 or k141_178_31 or k141_88_11.
- Two linked disacharide pentapeptide murein units (uncrosslinked, middle of chain) -> D-Alanyl-D-alanine + Two disacharide linked murein units, pentapeptide corsslinked tripeptide (A2pm->A2pm) (middle of chain) in the periplasm. Murein crosslinking transpeptidase 1B:(A2pm->A2pm) (periplasm), encoded by k141_145_46 or k141_145_54 or k141_178_31 or k141_88_11.
- Two linked disacharide pentapeptide murein units (uncrosslinked, middle of chain) [periplasm] + Undecaprenyl-diphospho-N-acetylmuramoyl-(N-acetylglucosamine)-L-ala-D-glu-meso-2,6-diaminopimeloyl-D-ala-D-ala [cytosol] -> H+ [cytosol] + Three linked disacharide pentapeptide murein units (uncrosslinked, middle of chain) [periplasm] + Undecaprenyl diphosphate [cytosol]. Murein polymerizing transglycosylase 2 (three linked units), encoded by k141_145_46 or k141_145_54 or k141_88_7 or (k141_145_46 and k141_88_7) or (k141_145_54 and k141_88_7) or (k141_88_11 and k141_88_7).
- Three linked disacharide pentapeptide murein units (uncrosslinked, middle of chain) -> 2 D-Alanine + Three disacharide linked murein units (pentapeptide crosslinked tetrapeptide (A2pm->D-ala) tetrapeptide corsslinked tetrapeptide (A2pm->D-ala)) (middle of chain) in the periplasm. Murein crosslinking transpeptidase 1A:(A2pm->D-ala) (periplasm), encoded by k141_145_46 or k141_145_54 or k141_178_31 or k141_88_11.
- H2O + Three disacharide linked murein units (pentapeptide crosslinked tetrapeptide (A2pm->D-ala) tetrapeptide corsslinked tetrapeptide (A2pm->D-ala)) (middle of chain) -> D-Alanine + Three disacharide linked murein units (tetrapeptide crosslinked tetrapeptide (A2pm->D-ala) & tetrapeptide corsslinked tetrapeptide (A2pm->D-ala)) (middle of chain) in the periplasm. Murein D,D-carboxypeptidase (murein5px4px4p) (periplasm) (EC 3.4.16.4), no gene assigned.

Genes: k141_145_46, k141_145_54, k141_178_31, k141_88_11, k141_88_7